# O-Antigen nucleotide sugar biosynthesis - Escherichia coli O83:H1 NRG 857C (AIEC)
KEGG pathway eln00541
Organism: Escherichia coli O83:H1 NRG 857C (AIEC) (Prokaryotes > Bacteria > Enterobacteria > Escherichia)
The steps and any description are KEGG's general ones. This genome's genes are matched to them by orthology.
Class: Metabolism > Glycan biosynthesis and metabolism

[Und-P-alpha-L-Ara4N biosynthesis, UDP-Glc => UDP-L-Ara4FN => Und-P-alpha-L-Ara4N (module M00761, complete in this genome)]
Step 1: UDP-glucose => UDP-glucuronate. UDP-glucose + H2O + 2 NAD+ <=> UDP-glucuronate + 2 NADH + 2 H+ (R00286, EC 1.1.1.22). Catalysed by UDPglucose 6-dehydrogenase: NRG857_10340.
Step 2: UDP-glucuronate => UDP-L-Ara4O. UDP-glucuronate + NAD+ <=> UDP-L-Ara4O + CO2 + NADH + H+ (R07658, EC 1.1.1.305). Catalysed by UDP-4-amino-4-deoxy-L-arabinose formyltransferase / UDP-glucuronic acid dehydrogenase (UDP-4-keto-hexauronic acid decarboxylating): NRG857_11435.
Step 3: UDP-L-Ara4O => UDP-L-Ara4N. UDP-L-Ara4O + L-Glutamate <=> UDP-L-Ara4N + 2-Oxoglutarate (R07659, EC 2.6.1.87). Catalysed by UDP-4-amino-4-deoxy-L-arabinose-oxoglutarate aminotransferase: NRG857_11425.
Step 4: UDP-L-Ara4N => UDP-L-Ara4FN. 10-Formyltetrahydrofolate + UDP-L-Ara4N <=> Tetrahydrofolate + UDP-L-Ara4FN (R07660, EC 2.1.2.13). Catalysed by UDP-4-amino-4-deoxy-L-arabinose formyltransferase / UDP-glucuronic acid dehydrogenase (UDP-4-keto-hexauronic acid decarboxylating): NRG857_11435.
Step 5: UDP-L-Ara4FN => Undecaprenyl phosphate alpha-L-Ara4FN. UDP-L-Ara4FN + di-trans,poly-cis-Undecaprenyl phosphate <=> Undecaprenyl phosphate alpha-L-Ara4FN + UDP (R07661, EC 2.4.2.53). Catalysed by undecaprenyl-phosphate 4-deoxy-4-formamido-L-arabinose transferase: NRG857_11430.
Step 6: Undecaprenyl phosphate alpha-L-Ara4FN => Undecaprenyl phosphate alpha-L-Ara4N. Undecaprenyl phosphate alpha-L-Ara4FN + H2O <=> Undecaprenyl phosphate alpha-L-Ara4N + Formate (R07662, EC 3.5.1.-). Catalysed by undecaprenyl phosphate-alpha-L-ara4FN deformylase: NRG857_11440.

[ADP-LDmanHep biosynthesis, sedoheptulose-7P => ADP-LDmanHep (module M00064, complete in this genome)]
Step 1: Sedoheptulose 7-phosphate <=> D-glycero-beta-D-manno-Heptose 7-phosphate (R05645, EC 5.3.1.28). Catalysed by D-sedoheptulose 7-phosphate isomerase: gmhA (NRG857_01225).
Step 2: D-glycero-beta-D-manno-Heptose 7-phosphate => D-glycero-beta-D-manno-Heptose 1,7-bisphosphate. ATP + D-glycero-beta-D-manno-Heptose 7-phosphate <=> ADP + D-glycero-beta-D-manno-Heptose 1,7-bisphosphate (R05646, EC 2.7.1.167). Catalysed by D-beta-D-heptose 7-phosphate kinase / D-beta-D-heptose 1-phosphate adenosyltransferase: NRG857_15200.
Step 3: D-glycero-beta-D-manno-Heptose 1,7-bisphosphate => D-glycero-beta-D-manno-Heptose 1-phosphate. D-glycero-beta-D-manno-Heptose 1,7-bisphosphate + H2O <=> D-glycero-beta-D-manno-Heptose 1-phosphate + Orthophosphate (R05647, EC 3.1.3.82). Catalysed by D-glycero-D-manno-heptose 1,7-bisphosphate phosphatase: NRG857_01025.
Step 4: D-glycero-beta-D-manno-Heptose 1-phosphate => ADP-D-glycero-beta-D-manno-heptose. ATP + D-glycero-beta-D-manno-Heptose 1-phosphate <=> Diphosphate + ADP-D-glycero-beta-D-manno-heptose (R05644, EC 2.7.7.70). Catalysed by D-beta-D-heptose 7-phosphate kinase / D-beta-D-heptose 1-phosphate adenosyltransferase: NRG857_15200.
Step 5: ADP-D-glycero-beta-D-manno-heptose <=> ADP-L-glycero-beta-D-manno-heptose (R05176, EC 5.1.3.20). Catalysed by ADP-L-glycero-D-manno-heptose 6-epimerase: rfaD (NRG857_18000).

[CMP-KDO biosynthesis, ribulose-5P => CMP-KDO (module M00063, complete in this genome)]
Step 1: D-Ribulose 5-phosphate <=> D-Arabinose 5-phosphate. D-Arabinose 5-phosphate <=> D-Ribulose 5-phosphate (R01530, EC 5.3.1.13). Catalysed by arabinose-5-phosphate isomerase: NRG857_13895, NRG857_14585, NRG857_15855.
Step 2: D-Arabinose 5-phosphate => 3-Deoxy-D-manno-octulosonate 8-phosphate. 3-Deoxy-D-manno-octulosonate 8-phosphate + Orthophosphate <=> Phosphoenolpyruvate + D-Arabinose 5-phosphate + H2O (R03254, EC 2.5.1.55). Catalysed by 2-dehydro-3-deoxyphosphooctonate aldolase (KDO 8-P synthase): NRG857_06220.
Step 3: 3-Deoxy-D-manno-octulosonate 8-phosphate => 3-Deoxy-D-manno-octulosonate. 3-Deoxy-D-manno-octulosonate 8-phosphate + H2O <=> 3-Deoxy-D-manno-octulosonate + Orthophosphate (R03350, EC 3.1.3.45). Catalysed by 3-deoxy-D-manno-octulosonate 8-phosphate phosphatase (KDO 8-P phosphatase): NRG857_15860.
Step 4: 3-Deoxy-D-manno-octulosonate => CMP-3-deoxy-D-manno-octulosonate. CTP + 3-Deoxy-D-manno-octulosonate <=> Diphosphate + CMP-3-deoxy-D-manno-octulosonate (R03351, EC 2.7.7.38). Catalysed by 3-deoxy-manno-octulosonate cytidylyltransferase (CMP-KDO synthetase): NRG857_04185, NRG857_14600.

[dTDP-D-Fuc4NAc biosynthesis, Glc-1P => dTDP-D-Fuc4NAc (module M01025, complete in this genome)]
Step 1: D-Glucose 1-phosphate => dTDP-glucose. dTTP + D-Glucose 1-phosphate <=> Diphosphate + dTDP-glucose (R02328, EC 2.7.7.24). Catalysed by glucose-1-phosphate thymidylyltransferase: NRG857_18820.
Step 2: dTDP-glucose => dTDP-4-oxo-6-deoxy-D-glucose. dTDP-glucose <=> dTDP-4-oxo-6-deoxy-D-glucose + H2O (R06513, EC 4.2.1.46). Catalysed by dTDP-glucose 4,6-dehydratase: NRG857_18815.
Step 3: dTDP-4-oxo-6-deoxy-D-glucose => dTDP-4-amino-4,6-dideoxy-D-galactose. dTDP-4-amino-4,6-dideoxy-D-galactose + 2-Oxoglutarate <=> dTDP-4-oxo-6-deoxy-D-glucose + L-Glutamate (R04438, EC 2.6.1.59). Catalysed by dTDP-4-amino-4,6-dideoxygalactose transaminase: NRG857_18830.
Step 4: dTDP-4-amino-4,6-dideoxy-D-galactose => dTDP-4-acetamido-4,6-dideoxy-alpha-D-galactose. Acetyl-CoA + dTDP-4-amino-4,6-dideoxy-D-galactose <=> CoA + dTDP-4-acetamido-4,6-dideoxy-alpha-D-galactose (R10142, EC 2.3.1.210). Catalysed by dTDP-4-amino-4,6-dideoxy-D-galactose acyltransferase: NRG857_18825.

[GDP-L-Fuc biosynthesis, GDP-Man => GDP-L-Fuc (module M01016, complete in this genome)]
Step 1: GDP-mannose => GDP-4-dehydro-6-deoxy-D-mannose. GDP-mannose <=> GDP-4-dehydro-6-deoxy-D-mannose + H2O (R00888, EC 4.2.1.47). Catalysed by GDPmannose 4,6-dehydratase: NRG857_10440.
Step 2: GDP-4-dehydro-6-deoxy-D-mannose => GDP-L-fucose. GDP-L-fucose + NADP+ <=> GDP-4-dehydro-6-deoxy-D-mannose + NADPH + H+ (R05692, EC 1.1.1.271). Catalysed by GDP-L-fucose synthase: NRG857_10435.

[UDP-ManNAcA biosynthesis, UDP-GlcNAc => UDP-ManNAcA (module M01014, complete in this genome)]
Step 1: UDP-N-acetyl-alpha-D-glucosamine <=> UDP-N-acetyl-D-mannosamine (R00420, EC 5.1.3.14). Catalysed by UDP-N-acetylglucosamine 2-epimerase (non-hydrolysing): NRG857_18805.
Step 2: UDP-N-acetyl-D-mannosamine => UDP-N-acetyl-D-mannosaminouronate. UDP-N-acetyl-D-mannosamine + 2 NAD+ + H2O <=> UDP-N-acetyl-D-mannosaminouronate + 2 NADH + 2 H+ (R03317, EC 1.1.1.336). Catalysed by UDP-N-acetyl-D-mannosaminuronic acid dehydrogenase: wecC (NRG857_18810).

[GDP-DDmanHep biosynthesis, sedoheptulose-7P => GDP-DDmanHep (module M01028, partly present)]
Step 1: Sedoheptulose 7-phosphate <=> D-glycero-alpha-D-manno-Heptose 7-phosphate (R09769, EC 5.3.1.28). Catalysed by D-sedoheptulose 7-phosphate isomerase: gmhA.
Step 2: D-glycero-alpha-D-manno-Heptose 7-phosphate => D-glycero-alpha-D-manno-Heptose 1,7-bisphosphate. Reaction R09770. No gene is listed for this step.
Step 3: D-glycero-alpha-D-manno-Heptose 1,7-bisphosphate => D-glycero-alpha-D-manno-Heptose 1-phosphate. D-glycero-alpha-D-manno-Heptose 1,7-bisphosphate + H2O <=> D-glycero-alpha-D-manno-Heptose 1-phosphate + Orthophosphate (R09771, EC 3.1.3.83). Catalysed by D-glycero-D-manno-heptose 1,7-bisphosphate phosphatase: NRG857_01025.
Step 4: D-glycero-alpha-D-manno-Heptose 1-phosphate => GDP-D-glycero-alpha-D-manno-heptose. Reaction R09772. No gene is listed for this step.

[Further reactions]
- N-Acetyl-D-mannosamine => N-Acetyl-D-mannosamine 6-phosphate. ATP + N-Acetyl-D-mannosamine <=> ADP + N-Acetyl-D-mannosamine 6-phosphate (R02705, EC 2.7.1.60). Catalysed by N-acylmannosamine kinase: NRG857_15950.
- D-Mannose 1-phosphate <=> GDP-mannose. GTP + D-Mannose 1-phosphate <=> Diphosphate + GDP-mannose (R00885, EC 2.7.7.13). Catalysed by mannose-1-phosphate guanylyltransferase: NRG857_10420.
- N-Acetylneuraminate => N-Acetyl-D-mannosamine. N-Acetylneuraminate <=> N-Acetyl-D-mannosamine + Pyruvate (R01811, EC 4.1.3.3). Catalysed by N-acetylneuraminate lyase: NRG857_15965.
- D-Glucose 1-phosphate <=> UDP-glucose. UTP + D-Glucose 1-phosphate <=> Diphosphate + UDP-glucose (R00289, EC 2.7.7.9). Catalysed by UTP--glucose-1-phosphate uridylyltransferase: NRG857_06350, NRG857_10385.
- N-Acetyl-alpha-D-glucosamine 1-phosphate => UDP-N-acetyl-alpha-D-glucosamine. UTP + N-Acetyl-alpha-D-glucosamine 1-phosphate <=> Diphosphate + UDP-N-acetyl-alpha-D-glucosamine (R00416, EC 2.7.7.23). Catalysed by bifunctional UDP-N-acetylglucosamine pyrophosphorylase / glucosamine-1-phosphate N-acetyltransferase: glmU (NRG857_18575).

[Modules complete in this genome]
- CMP-KDO biosynthesis, ribulose-5P => CMP-KDO (M00063)
- ADP-LDmanHep biosynthesis, sedoheptulose-7P => ADP-LDmanHep (M00064)
- Und-P-alpha-L-Ara4N biosynthesis, UDP-Glc => UDP-L-Ara4FN => Und-P-alpha-L-Ara4N (M00761)
- GDP-L-Fuc biosynthesis, GDP-Man => GDP-L-Fuc (M01016)
- UDP-ManNAcA biosynthesis, UDP-GlcNAc => UDP-ManNAcA (M01014)
- dTDP-D-Fuc4NAc biosynthesis, Glc-1P => dTDP-D-Fuc4NAc (M01025)
